NAD and NADP cofactor biosynthesis global in Staphylococcus aureus subsp. aureus JH9
Subsystem of Staphylococcus_aureus_subsp._aureus_JH9_SEED_model (yw595/SEED), a genome-scale metabolic model of Staphylococcus aureus subsp. aureus JH9. It holds 6 reactions and 6 genes.

reaction | equation | compartment | EC | gene rule | PMID
rxn00775: ADPribose ribophosphohydrolase | H2O + ADPribose -> AMP + ribose-5-phosphate | cytosol | 3.6.1.13 | peg.241 | -
rxn02155: ATP:nicotinamide-nucleotide adenylyltransferase | ATP + Nicotinate ribonucleotide <-> PPi + Deamido-NAD | cytosol | 2.7.7.18 | peg.196 | -
rxn00138: Deamino-NAD+:ammonia ligase (AMP-forming) | ATP + NH3 + Deamido-NAD -> NAD + PPi + AMP | cytosol | 6.3.1.5, 6.3.5.1 | peg.539 | -
rxn00938: Nicotinamide amidohydrolase | H2O + Nicotinamide -> NH3 + Niacin | cytosol | 3.5.1.19, 3.5.1.4 | peg.1593 | -
rxn01265: Nicotinate D-ribonucleotide:pyrophosphate phosphoribosyltransferase | PPi + Nicotinate ribonucleotide <-> H+ + PRPP + Niacin | cytosol | 2.4.2.11 | peg.530 | -
rxn00077: ATP:NAD+ 2'-phosphotransferase | ATP + NAD <-> NADP + ADP | cytosol | 2.7.1.23 | peg.36 | -

Genes: peg.241, peg.196, peg.1593, peg.530, peg.539, peg.36